Alternate Carbon Metabolism in Escherichia coli str. K-12 substr. MG1655
Subsystem of iJO1366b (sDiegoMart/coralme), a genome-scale metabolic model of Escherichia coli str. K-12 substr. MG1655. It holds 195 reactions and 174 genes.

reaction | equation | compartment | EC | gene rule | PMID
3HCINNMH: 3-hydroxycinnamate hydroxylase | O2 + H+ + NADH + 3-hydroxycinnamic acid => H2O + 2,3-dihydroxicinnamic acid + NAD+ | cytosol | 1.14.13.127 | mhpA [b0347] | -
DHCINDO: 2,3-dihydroxycinnamate 1,2-dioxygenase | O2 + 2,3-dihydroxicinnamic acid => 2-hydroxy-6-ketononatrienedioate + H+ | cytosol | 1.13.11.16 | mhpB [b0348] | -
HKNTDH: 2-hydroxy-6-ketononotrienedioate hydrolase | 2-hydroxy-6-ketononatrienedioate + H2O => Fumarate + H+ + 2-Oxopent-4-enoate | cytosol | 3.7.1.14 | mhpC [b0349] | -
OP4ENH: 2-oxopent-4-enoate hydratase | H2O + 2-Oxopent-4-enoate => 4-Hydroxy-2-oxopentanoate | cytosol | 4.2.1.80 | mhpD [b0350] | -
HOPNTAL: 4-hydroxy-2-oxopentanoate aldolase | 4-Hydroxy-2-oxopentanoate => Acetaldehyde + Pyruvate | cytosol | 4.1.2, 4.1.2.n4, 4.1.3.39 | mhpE [b0352] | -
ALDD2x: aldehyde dehydrogenase (acetaldehyde, NAD) | H2O + Acetaldehyde + NAD+ => 2 H+ + Acetate + NADH | cytosol | 1.2.1.3, 1.2.1.5 | puuC [b1300] | -
ALDD2y: aldehyde dehydrogenase (acetaldehyde, NADP) | H2O + NADP+ + Acetaldehyde => NADPH + 2 H+ + Acetate | cytosol | 1.2.1.-, 1.2.1.4, 1.2.1.5 | aldB [b3588] | -
DDPGALA: 2-dehydro-3-deoxy-6-phosphogalactonate aldolase | 2-Dehydro-3-deoxy-D-galactonate 6-phosphate <=> Pyruvate + Glyceraldehyde 3-phosphate | cytosol | 4.1.2.21, 4.1.2.55 | dgoA [b4477] | -
TGBPA: Tagatose-bisphosphate aldolase | D-Tagatose 1,6-biphosphate <=> Dihydroxyacetone phosphate + Glyceraldehyde 3-phosphate | cytosol | 4.1.2.40 | kbaY [b3137] and kbaZ [b3132] or gatZ [b2095] and gatY [b2096] | -
FCLPA: L-fuculose 1-phosphate aldolase | L-Fuculose 1-phosphate <=> Dihydroxyacetone phosphate + L-Lactaldehyde | cytosol | 4.1.2.17 | ygbL [b2738] or fucA [b2800] | -
G3PD2: glycerol-3-phosphate dehydrogenase (NADP) | Glycerol 3-phosphate + NADP+ <=> NADPH + Dihydroxyacetone phosphate + H+ | cytosol | 1.1.1.94 | gpsA [b3608] | -
RMPA: Rhamnulose-1-phosphate aldolase | L-Rhamnulose 1-phosphate <=> Dihydroxyacetone phosphate + L-Lactaldehyde | cytosol | 4.1.2.19 | rhaD [b3902] | -
LCADi: lactaldehyde dehydrogenase | H2O + L-Lactaldehyde + NAD+ => L-Lactate + 2 H+ + NADH | cytosol | 1.2.1.22 | aldA [b1415] | -
LCARS: lacaldehyde reductase (S-propane-1,2-diol forming) | NADH + H+ + L-Lactaldehyde <=> NAD+ + (S)-Propane-1,2-diol | cytosol | 1.1.1.77 | fucO [b2799] | -
MCITL2: methylisocitrate lyase | methylisocitrate <=> Succinate + Pyruvate | cytosol | 4.1.3.30 | prpB [b0331] | -
PPCSCT: Propanoyl-CoA: succinate CoA-transferase | Succinate + Propanoyl-CoA => Succinyl-CoA + Propionate (n-C3:0) | cytosol | 2.8.3.1 | scpC [b2920] | -
ACCOAL: acetate-CoA ligase (ADP-forming) | ATP + Propionate (n-C3:0) + CoA => ADP + Propanoyl-CoA + Phosphate | cytosol | 6.2.1.13 | acs [b4069] | -
MCITS: 2-methylcitrate synthase | H2O + Propanoyl-CoA + Oxaloacetate => 2-Methylcitrate + CoA + H+ | cytosol | 2.3.3.5 | prpC [b0333] | -
MCITD: 2-methylcitrate dehydratase | 2-Methylcitrate => cis-2-Methylaconitate + H2O | cytosol | 4.2.1.79 | prpD [b0334] | -
MICITDr: 2-methylisocitrate dehydratase | H2O + cis-2-Methylaconitate <=> methylisocitrate | cytosol | 4.2.1.99 | acnB [b0118] | -
PTA2: Phosphate acetyltransferase | Phosphate + Propanoyl-CoA => CoA + Propanoyl phosphate | cytosol | 2.3.1.222, 2.3.1.8 | pta [b2297] | -
PPAKr: Propionate kinase | ADP + Propanoyl phosphate <=> Propionate (n-C3:0) + ATP | cytosol | 2.7.2.15 | tdcD [b3115] | -
MMM: Methylmalonyl-CoA mutase | Succinyl-CoA => (S)-Methylmalonyl-CoA | cytosol | - | scpA [b2917] | -
MMCD: Methylmalonyl-CoA decarboxylase | (S)-Methylmalonyl-CoA + H+ => CO2 + Propanoyl-CoA | cytosol | 4.1.1.41, 4.1.1.9 | scpB [b2919] | -
3HPPPNH: 3-(3-hydroxy-phenyl)propionate hydroxylase | O2 + 3-(3-hydroxy-phenyl)propionate + H+ + NADH => H2O + NAD+ + 3-(2,3-Dihydroxyphenyl)propanoate | cytosol | 1.14.13.127 | mhpA [b0347] | -
HPPPNDO: 2,3-dihydroxypheylpropionate 1,2-dioxygenase | 3-(2,3-Dihydroxyphenyl)propanoate + O2 => 2-Hydroxy-6-oxonona-2,4-diene-1,9-dioate + H+ | cytosol | 1.13.11.16 | mhpB [b0348] | -
HKNDDH: 2-hydroxy-6-ketonona-2,4-dienedioic acid hydrolase | H2O + 2-Hydroxy-6-oxonona-2,4-diene-1,9-dioate => Succinate + H+ + 2-Oxopent-4-enoate | cytosol | 3.7.1.14 | mhpC [b0349] | -
A5PISO: arabinose-5-phosphate isomerase | D-Ribulose 5-phosphate <=> D-Arabinose 5-phosphate | cytosol | 5.3.1.13 | kdsD [b3197] or gutQ [b2708] | -
AAMYL: alpha-amylase | 1,4-alpha-D-glucan => Maltohexaose | cytosol | - | amyA [b1927] | -
AMALT4: Amylomaltase (maltohexaose) | Maltohexaose + Maltose => D-Glucose + Maltoheptaose | cytosol | 2.4.1.25 | malQ [b3416] | -
GLCATr: D-glucose O-acetyltransferase | D-Glucose + Acetyl-CoA <=> 6-Acetyl-D-glucose + CoA | cytosol | 2.3.1.79 | maa [b0459] | -
XYLI2: xylose isomerase | D-Glucose <=> D-Fructose | cytosol | 5.3.1.5 | xylA [b3565] | -
HEX7: hexokinase (D-fructose:ATP) | D-Fructose + ATP => D-Fructose 6-phosphate + H+ + ADP | cytosol | 2.7.1.1, 2.7.1.4 | mak [b0394] | -
ALLULPE: Allulose 6-phosphate epimerase | Allulose 6-phosphate <=> D-Fructose 6-phosphate | cytosol | 5.1.3, 5.1.3.- | alsE [b4085] | -
F6PP: D-fructose 6-phosphate phosphatase | H2O + D-Fructose 6-phosphate => Phosphate + D-Fructose | cytosol | - | ybiV [b0822] | -
M1PD: mannitol-1-phosphate 5-dehydrogenase | D-Mannitol 1-phosphate + NAD+ <=> NADH + H+ + D-Fructose 6-phosphate | cytosol | 1.1.1.17 | mtlD [b3600] | -
MAN6PI: mannose-6-phosphate isomerase | D-Mannose 6-phosphate <=> D-Fructose 6-phosphate | cytosol | 5.3.1.8 | manA [b1613] | -
SBTPD: sorbitol-6-phosphate dehydrogenase | NAD+ + D-Sorbitol 6-phosphate <=> NADH + H+ + D-Fructose 6-phosphate | cytosol | 1.1.1.140 | srlD [b2705] | -
MLTG5: Maltodextrin glucosidase (maltoheptaose) | H2O + Maltoheptaose => D-Glucose + Maltohexaose | cytosol | 3.2.1.20 | malZ [b0403] | -
MLTG4: Maltodextrin glucosidase (maltohexaose) | H2O + Maltohexaose => Maltopentaose + D-Glucose | cytosol | 3.2.1.20 | malZ [b0403] | -
AMALT3: Amylomaltase (maltopentaose) | Maltopentaose + Maltose => D-Glucose + Maltohexaose | cytosol | 2.4.1.25 | malQ [b3416] | -
MLTP2: Maltodextrin phosphorylase (maltohexaose) | Phosphate + Maltohexaose <=> Maltopentaose + D-Glucose 1-phosphate | cytosol | 2.4.1.1 | malP [b3417] | -
MLTP1: Maltodextrin phosphorylase (maltopentaose) | Maltopentaose + Phosphate <=> Maltotetraose + D-Glucose 1-phosphate | cytosol | 2.4.1.1 | malP [b3417] | -
MLTP3: Maltodextrin phosphorylase (maltoheptaose) | Phosphate + Maltoheptaose <=> Maltohexaose + D-Glucose 1-phosphate | cytosol | 2.4.1.1 | malP [b3417] | -
PGMT: phosphoglucomutase | D-Glucose 1-phosphate <=> D-Glucose 6-phosphate | cytosol | 5.4.2.2, 5.4.2.5, 5.4.2.8 | yqaB [b2690] or pgm [b0688] | -
FRULYSDG: Fructoselysine phosphate deglycase | H2O + fructoselysine Phosphate <=> L-Lysine + D-Glucose 6-phosphate | cytosol | - | frlB [b3371] | -
TRE6PS: alpha,alpha-trehalose-phosphate synthase (UDP-forming) | D-Glucose 6-phosphate + UDPglucose => alpha,alpha'-Trehalose 6-phosphate + UDP + H+ | cytosol | 2.4.1.15 | otsA [b1896] | -
TRE6PH: trehalose-6-phosphate hydrolase | alpha,alpha'-Trehalose 6-phosphate + H2O => D-Glucose + D-Glucose 6-phosphate | cytosol | 3.2.1.122, 3.2.1.93 | treC [b4239] | -
TRE6PP: trehalose-phosphatase | alpha,alpha'-Trehalose 6-phosphate + H2O => Trehalose + Phosphate | cytosol | 3.1.3.12 | otsB [b1897] | -
TREH: alpha,alpha-trehalase | Trehalose + H2O => 2 D-Glucose | cytosol | 3.2.1.28 | treF [b3519] | -
UGLT: UDPglucose--hexose-1-phosphate uridylyltransferase | UDPglucose + alpha-D-Galactose 1-phosphate <=> UDPgalactose + D-Glucose 1-phosphate | cytosol | 2.7.7.12 | galT [b0758] | -
UDPG4E: UDPglucose 4-epimerase | UDPglucose <=> UDPgalactose | cytosol | 5.1.3.2 | galE [b0759] | -
AMALT2: Amylomaltase (maltotetraose) | Maltose + Maltotetraose => Maltopentaose + D-Glucose | cytosol | 2.4.1.25 | malQ [b3416] | -
MLTG3: Maltodextrin glucosidase (maltopentaose) | Maltopentaose + H2O => D-Glucose + Maltotetraose | cytosol | 3.2.1.20, 3.2.1.74 | malZ [b0403] | -
MLTG2: Maltodextrin glucosidase (maltotetraose) | H2O + Maltotetraose => D-Glucose + Maltotriose | cytosol | - | malZ [b0403] | -
AMALT1: Amylomaltase (maltotriose) | Maltose + Maltotriose => D-Glucose + Maltotetraose | cytosol | 2.4.1.25 | malQ [b3416] | -
MLTG1: Maltodextrin glucosidase (maltotriose) | H2O + Maltotriose => D-Glucose + Maltose | cytosol | 3.2.1.20 | malZ [b0403] | -
MALTATr: maltose O-acetyltransferase | Maltose + Acetyl-CoA <=> CoA + Acetyl-maltose | cytosol | 2.3.1.79 | maa [b0459] | -
AAMYLpp: alpha-amylase (periplasm) | 1,4-alpha-D-glucan => Maltohexaose | periplasm | - | malS [b3571] | -
AB6PGH: Arbutin 6-phosphate glucohydrolase | H2O + Arbutin 6-phosphate => D-Glucose 6-phosphate + Hydroquinone | cytosol | 3.2.1.86 | bglA [b2901] | -
ACM6PH: N-acetylmuramate 6-phosphate hydrolase | H2O + N-acetylmuramate 6-phosphate => D-Lactate + N-Acetyl-D-glucosamine 6-phosphate | cytosol | 4.2.1.126 | murQ [b2428] | -
AGDC: N-acetylglucosamine-6-phosphate deacetylase | H2O + N-Acetyl-D-glucosamine 6-phosphate => Acetate + D-Glucosamine 6-phosphate | cytosol | 3.5.1.25 | nagA [b0677] | -
G6PDA: glucosamine-6-phosphate deaminase | H2O + D-Glucosamine 6-phosphate => Ammonium + D-Fructose 6-phosphate | cytosol | 3.5.99.6 | nagB [b0678] | -
AMANAPEr: N-acetylmannosamine 6-phosphate epimerase | N-Acetyl-D-mannosamine 6-phosphate <=> N-Acetyl-D-glucosamine 6-phosphate | cytosol | 5.1.3.9 | nanE [b3223] | -
ACNML: N-Acetylneuraminate lyase | N-Acetylneuraminate => Pyruvate + N-Acetyl-D-mannosamine | cytosol | 4.1.3.3 | nanA [b3225] | -
AMANK: N-acetyl-D-mannosamine kinase | N-Acetyl-D-mannosamine + ATP => N-Acetyl-D-mannosamine 6-phosphate + H+ + ADP | cytosol | 2.7.1.60 | nanK [b3222] | -
ADNUC: adenosine hydrolase | H2O + Adenosine => Adenine + D-Ribose | cytosol | 3.2.2.1, 3.2.2.7, 3.2.2.8 | rihC [b0030] | -
RBK: ribokinase | ATP + D-Ribose => ADP + alpha-D-Ribose 5-phosphate + H+ | cytosol | 2.7.1.15 | rbsK [b3752] | -
PPM: phosphopentomutase | alpha-D-Ribose 1-phosphate <=> alpha-D-Ribose 5-phosphate | cytosol | 5.4.2, 5.4.2.2, 5.4.2.7 | yhfW [b3380] or deoB [b4383] | -
R5PP: ribose 5-phosphate phosphatase | H2O + alpha-D-Ribose 5-phosphate => Phosphate + D-Ribose | cytosol | - | ybiV [b0822] | -
ALCD19: alcohol dehydrogenase (glycerol) | D-Glyceraldehyde + NADH + H+ <=> NAD+ + Glycerol | cytosol | 1.1.1.21, 1.1.1.72 | frmA [b0356] | -
GLYCDx: Glycerol dehydrogenase | NAD+ + Glycerol => NADH + H+ + Dihydroxyacetone | cytosol | 1.1.1.6 | gldA [b3945] | -
DHAPT: Dihydroxyacetone phosphotransferase | Phosphoenolpyruvate + Dihydroxyacetone => Pyruvate + Dihydroxyacetone phosphate | cytosol | 2.7.1.121 | dhaL [b1199] and dhaM [b1198] and dhaK [b1200] | -
GLYK: glycerol kinase | Glycerol + ATP => ADP + Glycerol 3-phosphate + H+ | cytosol | 2.7.1.30 | glpK [b3926] or glpK [b3926] | -
G3PT: glycerol-3-phosphatase | Glycerol 3-phosphate + H2O => Phosphate + Glycerol | cytosol | 3.1.3.2, 3.1.3.21 | ybiV [b0822] | -
ALDD19xr: aldehyde dehydrogenase (phenylacetaldehyde, NAD) | H2O + NAD+ + Phenylacetaldehyde <=> Phenylacetic acid + 2 H+ + NADH | cytosol | 1.2.1.39, 1.2.1.5 | feaB [b1385] | -
PACCOAL: phenylacetate-CoA ligase | ATP + Phenylacetic acid + CoA => Diphosphate + Phenylacetyl-CoA + AMP | cytosol | 6.2.1.30 | paaK [b1398] | -
PACCOAE: ring 1,2-phenylacetyl-CoA epoxidase (NADPH) | O2 + NADPH + Phenylacetyl-CoA + H+ => H2O + NADP+ + Ring 1,2-epoxyphenylacetyl-CoA | cytosol | - | paaA [b1388] and paaB [b1389] and paaE [b1392] and paaC [b1390] | -
REPHACCOAI: ring 1,2-epoxyphenylacetyl-CoA isomerase (oxepin-CoA forming) | Ring 1,2-epoxyphenylacetyl-CoA <=> 2-oxepin-2(3H)-ylideneacetyl-CoA | cytosol | - | paaG [b1394] | -
OXCOAHDH: oxepin-CoA hydrolase/ 3-oxo-5,6-dehydrosuberyl-CoA semialdehyde dehydrogenase (NADP+) | 2 H2O + NADP+ + 2-oxepin-2(3H)-ylideneacetyl-CoA => NADPH + 3-oxo-5,6-dehydrosuberyl-CoA + 2 H+ | cytosol | - | paaZ [b1387] | -
OXDHCOAT: 3-oxo-5,6-dehydrosuberyl-CoA thiolase | 3-oxo-5,6-dehydrosuberyl-CoA + CoA => 2,3-dehydroadipyl-CoA + Acetyl-CoA | cytosol | 2.3.1.223 | paaJ [b1397] | -
DHACOAH: 2,3-dehydroadipyl-CoA hydratase | H2O + 2,3-dehydroadipyl-CoA <=> (3S)-3-Hydroxyadipyl-CoA | cytosol | 4.2.1.17 | paaF [b1393] | -
HADPCOADH3: 3-hydroxyadipyl-CoA dehydrogenase (NAD+) | (3S)-3-Hydroxyadipyl-CoA + NAD+ <=> NADH + H+ + 3-Oxoadipyl-CoA | cytosol | 1.1.1.157, 1.1.1.35 | paaH [b1395] | -
3OXCOAT: 3-oxoadipyl-CoA thiolase | CoA + 3-Oxoadipyl-CoA => Succinyl-CoA + Acetyl-CoA | cytosol | 2.3.1.16, 2.3.1.174 | paaJ [b1397] | -
ACACCT: acetyl-CoA:acetoacetyl-CoA transferase | Acetoacetate + Acetyl-CoA => Acetoacetyl-CoA + Acetate | cytosol | 2.8.3.8, 2.8.3.9 | atoA [b2222] and atoD [b2221] | -
BUTCT: Acetyl-CoA:butyrate-CoA transferase | Acetyl-CoA + Butyrate (n-C4:0) => Butanoyl-CoA + Acetate | cytosol | 2.8.3.8 | atoA [b2222] and atoD [b2221] | -
HXCT: Acetyl-CoA:hexanoate-CoA transferase | Hexanoate (n-C6:0) + Acetyl-CoA => Acetate + Hexanoyl-CoA (n-C6:0CoA) | cytosol | 2.8.3.8 | atoA [b2222] and atoD [b2221] | -
ALDD3y: aldehyde dehydrogenase (propanal, NADP) | H2O + NADP+ + Propanal => NADPH + Propionate (n-C3:0) + 2 H+ | cytosol | - | aldB [b3588] | -
ALDD4: aldehyde dehydrogenase (butanal, NAD) | H2O + Butanal + NAD+ => Butyrate (n-C4:0) + 2 H+ + NADH | cytosol | - | - | -
ALLK: Allose kinase | D-Allose + ATP => D-Allose 6-phosphate + ADP + H+ | cytosol | 2.7.1.55 | alsK [b4084] | -
ALLPI: Allose 6-phosphate isomerase | D-Allose 6-phosphate <=> Allulose 6-phosphate | cytosol | 5.3.1.6 | rpiB [b4090] | -
ALLTAMH: allantoate amidohydrolase | Allantoate + 2 H2O + 2 H+ => (-)-Ureidoglycolate + CO2 + 2 Ammonium | cytosol | 3.5.3.9 | allC [b0516] | -
URDGLYCD: ureidoglycolate dehydrogenase | (-)-Ureidoglycolate + NAD+ => NADH + Oxalureate + H+ | cytosol | 1.1.1.154, 1.1.1.350 | allD [b0517] | -
ALTRH: altronate hydrolase | D-Altronate => H2O + 2-Dehydro-3-deoxy-D-gluconate | cytosol | 4.2.1.7 | uxaA [b3091] | -
DDGLK: 2-dehydro-3-deoxygluconokinase | 2-Dehydro-3-deoxy-D-gluconate + ATP => ADP + H+ + 2-Dehydro-3-deoxy-D-gluconate 6-phosphate | cytosol | 2.7.1.178, 2.7.1.45 | kdgK [b3526] | -
ARAI: L-arabinose isomerase | L-Arabinose <=> L-Ribulose | cytosol | 5.3.1.4, 5.3.1.5 | araA [b0062] | -
RBK_L1: L-ribulokinase (L-ribulose) | L-Ribulose + ATP => L-Ribulose 5-phosphate + H+ + ADP | cytosol | 2.7.1.16 | araB [b0063] | -
RBP4E: L-ribulose-phosphate 4-epimerase | L-Ribulose 5-phosphate <=> D-Xylulose 5-phosphate | cytosol | 5.1.3.4 | ulaF [b4198] or sgbE [b3583] or araD [b0061] | -
ASCBPL: L-ascorbate 6-phosphate lactonase | L-ascorbate-6-phosphate + H2O => 3-keto-L-gulonate-6-phosphate + H+ | cytosol | 3.1.1, 3.1.1.- | ulaG [b4192] | -
KG6PDC: 3-keto-L-gulonate 6-phosphate decarboxylase | 3-keto-L-gulonate-6-phosphate + H+ => L-Xylulose 5-phosphate + CO2 | cytosol | 4.1.1.85 | ulaD [b4196] or sgbH [b3581] | -
X5PL3E: L-xylulose 5-phosphate 3-epimerase | L-Xylulose 5-phosphate => L-Ribulose 5-phosphate | cytosol | 5.-.-.-, 5.1.3.22 | ulaE [b4197] | -
CINNDO: Cinnamate dioxygenase | O2 + trans-Cinnamate + H+ + NADH => cis-3-(3-carboxyethenyl)-3,5-cyclohexadiene-1,2-diol + NAD+ | cytosol | 1.14.12.19 | hcaD [b2542] and hcaC [b2540] and hcaE [b2538] and hcaF [b2539] | -
DHCIND: 2,3-dihydroxycinnamate dehydrogenase | NAD+ + cis-3-(3-carboxyethenyl)-3,5-cyclohexadiene-1,2-diol => 2,3-dihydroxicinnamic acid + NADH + H+ | cytosol | 1.3.1.87 | hcaB [b2541] | -
CYTDH: Cytidine hydrolase | Cytidine + H2O => Cytosine + D-Ribose | cytosol | 3.2.2.3, 3.2.2.8 | rihB [b2162] or rihA [b0651] or rihC [b0030] | -
DAPAL: 2,3-diaminopropionate amonnia lyase | H2O + 2,3-diaminopropionate => Pyruvate + 2 Ammonium | cytosol | 4.3.1.15 | ygeX [b2871] | -
DC6PH: diacetylchitobiose-6-phosphate hydrolase | H2O + diacetylchitobiose-6-phosphate => N-Acetyl-D-glucosamine + N-Acetyl-D-glucosamine 6-phosphate | cytosol | - | chbF [b1734] | -
DHPTDNR: dihydropteridine reductase | 6,7-Dihydropteridine + NADPH + 3 H+ => 5,6,7,8-tetrahydropteridine + NADP+ | cytosol | 1.5.1.34 | nfsB [b0578] | - Closed in the default model.
DHPTDNRN: dihydropteridine reductase (NADH) | 6,7-Dihydropteridine + NADH + 3 H+ => 5,6,7,8-tetrahydropteridine + NAD+ | cytosol | 1.5.1.34 | nfsB [b0578] | - Closed in the default model.
DKGLCNR1: 2,5-diketo-D-gluconate reductase | 2,5-diketo-D-gluconate + NADPH + H+ => NADP+ + 2-Dehydro-L-gulonate | cytosol | - | dkgB [b0207] or dkgA [b3012] | -
2DGULRGx: 2-Dehydro-L-gulonate reductase to gluconate (NADH) | NADH + H+ + 2-Dehydro-L-gulonate => D-Gluconate + NAD+ | cytosol | - | ghrB [b3553] | -
5DGLCNR: 5-dehydro-D-gluconate reductase | NADPH + 5-Dehydro-D-gluconate + H+ <=> D-Gluconate + NADP+ | cytosol | 1.1.1, 1.1.1.69 | idnO [b4266] | -
GNK: gluconokinase | D-Gluconate + ATP => 6-Phospho-D-gluconate + H+ + ADP | cytosol | 2.7.1.12 | idnK [b4268] or gntK [b3437] | -
2DGULRGy: 2-Dehydro-L-gulonate reductase to gluconate (NADPH) | NADPH + H+ + 2-Dehydro-L-gulonate => D-Gluconate + NADP+ | cytosol | - | ghrB [b3553] | -
2DGULRx: 2-dehydro-L-gulonate reductase (NADH) | NADH + H+ + 2-Dehydro-L-gulonate => L-Idonate + NAD+ | cytosol | - | ghrB [b3553] | -
IDOND: L-idonate 5-dehydrogenase | 5-Dehydro-D-gluconate + H+ + NADH <=> L-Idonate + NAD+ | cytosol | 1.1.1.264, 1.1.1.366 | idnD [b4267] | -
2DGULRy: 2-dehydro-L-gulonate reductase (NADPH) | NADPH + H+ + 2-Dehydro-L-gulonate => L-Idonate + NADP+ | cytosol | - | ghrB [b3553] | -
DKGLCNR2x: 2,5-diketo-D-gluconate reductase (NADH) | 2,5-diketo-D-gluconate + NADH + H+ => 5-Dehydro-D-gluconate + NAD+ | cytosol | - | ghrB [b3553] | -
IDOND2: L-indonate 5-dehydrogenase (NADP) | NADPH + 5-Dehydro-D-gluconate + H+ => NADP+ + L-Idonate | cytosol | 1.1.1.264 | idnD [b4267] | -
DKGLCNR2y: 2,5-diketo-D-gluconate reductase (NADPH) | 2,5-diketo-D-gluconate + NADPH + H+ => 5-Dehydro-D-gluconate + NADP+ | cytosol | 1.1.1, 1.1.1.215 | ghrB [b3553] | -
DOGULNR: 2,3 dioxo-L-gulonate reductase | NADH + 2,3-Dioxo-L-gulonate + H+ => 3-Dehydro-L-gulonate + NAD+ | cytosol | 1.1.1.130 | yiaK [b3575] | -
3KGK: 3-keto-L-gulonate kinase | 3-Dehydro-L-gulonate + ATP => 3-keto-L-gulonate-6-phosphate + H+ + ADP | cytosol | 2.7.1.53 | lyxK [b3580] | -
DTARTD: D(-)-tartrate dehydratase | D-tartrate => H2O + Oxaloacetate | cytosol | 4.2.1.81 | fumB [b4122] | -
FCI: L-fucose isomerase | L-Fucose <=> L-fuculose | cytosol | 5.3.1.3 | fucI [b2802] | -
FCLK: L-fuculokinase | L-fuculose + ATP => ADP + L-Fuculose 1-phosphate + H+ | cytosol | 2.7.1.51 | fucK [b2803] | -
FFSD: beta-fructofuranosidase | Sucrose 6-phosphate + H2O => D-Glucose 6-phosphate + D-Fructose | cytosol | 3.2.1.26 | - | -
FRUK: fructose-1-phosphate kinase | D-Fructose 1-phosphate + ATP => D-Fructose 1,6-bisphosphate + H+ + ADP | cytosol | 2.7.1.56 | fruK [b2168] | -
FRULYSE: fructoselysine 3-epimerase | psicoselysine <=> fructoselysine | cytosol | - | frlC [b4474] | -
FRULYSK: Fructoselysine Kinase | fructoselysine + ATP => fructoselysine Phosphate + H+ + ADP | cytosol | - | frlD [b3374] | -
G2PP: glycerol-2-phosphate phosphatase | H2O + Glycerol 2-phosphate => Phosphate + Glycerol | cytosol | 3.1.3.19 | suhB [b2533] | -
G2PPpp: glycerol 2-phosphate phosphatase (periplasmic) | H2O + Glycerol 2-phosphate => Phosphate + Glycerol | periplasm | 3.1.3.19 | aphA [b4055] | -
GALCTD: galactarate dehydratase | D-Galactarate => H2O + 5-Dehydro-4-deoxy-D-glucarate | cytosol | 4.2.1.42 | garD [b3128] | -
GLCRAL: 5-dehydro-4-deoxyglucarate aldolase | 5-Dehydro-4-deoxy-D-glucarate => Pyruvate + 2-Hydroxy-3-oxopropanoate | cytosol | 4.1.2.20 | garL [b3126] | -
HPYRI: hydroxypyruvate isomerase | Hydroxypyruvate <=> 2-Hydroxy-3-oxopropanoate | cytosol | 5.3.1.22 | hyi [b0508] | -
TRSARr: tartronate semialdehyde reductase | NADH + H+ + 2-Hydroxy-3-oxopropanoate <=> (R)-Glycerate + NAD+ | cytosol | 1.1.1, 1.1.1.60 | glxR [b0509] or garR [b3125] | -
GALCTLO: L-galactonate oxidoreductase | L-Galactonate + NAD+ => NADH + D-Tagaturonate + H+ | cytosol | 1.1.1. | lgoD [b4358] | -
GUI2: glucuronate isomerase (D-galacturonate) | D-Galacturonate <=> D-Tagaturonate | cytosol | 5.3.1.12 | uxaC [b3092] | -
TAGURr: tagaturonate reductase | D-Altronate + NAD+ <=> D-Tagaturonate + NADH + H+ | cytosol | 1.1.1.58 | uxaB [b1521] | -
GALCTND: galactonate dehydratase | D-Galactonate => H2O + 2-Dehydro-3-deoxy-D-galactonate | cytosol | 4.2.1.140, 4.2.1.6 | dgoD [b4478] | -
DDGALK: 2-dehydro-3-deoxygalactonokinase | 2-Dehydro-3-deoxy-D-galactonate + ATP => 2-Dehydro-3-deoxy-D-galactonate 6-phosphate + H+ + ADP | cytosol | 2.7.1.178, 2.7.1.58 | dgoK [b3693] | -
GALM2pp: aldose-1-epimerase | beta D-Galactose => D-Galactose | periplasm | 5.1.3.3 | galM [b0756] | -
GALS3: a-galactosidase (melibiose) | Melibiose + H2O => D-Glucose + D-Galactose | cytosol | 3.2.1.22 | melA [b4119] | -
GALKr: galactokinase | D-Galactose + ATP <=> H+ + ADP + alpha-D-Galactose 1-phosphate | cytosol | 2.7.1.6 | wcaK [b2045] or galK [b0757] | -
GLCRD: glucarate dehydratase | D-Glucarate => H2O + 5-Dehydro-4-deoxy-D-glucarate | cytosol | 4.2.1.40 | gudX [b2788] or gudD [b2787] | -
GLTPD: Galactitol-1-phosphate dehydrogenase | NAD+ + Galactitol 1-phosphate <=> NADH + D-Tagatose 6-phosphate + H+ | cytosol | 1.1.1.251, 1.1.1. | gatD [b2091] | -
PFK_2: Phosphofructokinase | D-Tagatose 6-phosphate + ATP => D-Tagatose 1,6-biphosphate + H+ + ADP | cytosol | 2.7.1.11, 2.7.1.144, 2.7.1.56 | pfkA [b3916] | -
GUI1: glucuronate isomerase (D-glucuronate) | D-Glucuronate <=> D-Fructuronate | cytosol | 5.3.1.12 | uxaC [b3092] | -
MANAO: Mannonate oxidoreductase | D-Mannonate + NAD+ <=> NADH + H+ + D-Fructuronate | cytosol | 1.1.1.57 | uxuB [b4323] | -
HPYRRx: Hydroxypyruvate reductase (NADH) | Hydroxypyruvate + NADH + H+ => (R)-Glycerate + NAD+ | cytosol | 1.1.1.26, 1.1.1.29, 1.1.1.81 | ghrA [b1033] or ghrB [b3553] | -
HPYRRy: Hydroxypyruvate reductase (NADPH) | NADPH + H+ + Hydroxypyruvate => (R)-Glycerate + NADP+ | cytosol | 1.1.1, 1.1.1.79, 1.1.1.81 | ghrA [b1033] or ghrB [b3553] | -
LACZ: b-galactosidase | Lactose + H2O => D-Glucose + D-Galactose | cytosol | 3.2.1.108, 3.2.1.23 | lacZ [b0344] | -
LACZpp: b-galactosidase | H2O + Lactose => D-Galactose + D-Glucose | periplasm | 3.2.1.108, 3.2.1.23 | bglX [b2132] | -
LYXI: Lyxose isomerase | L-Lyxose => L-Xylulose | cytosol | 5.3.1.- | rhaA [b3903] | -
XYLK2: L-xylulokinase | L-Xylulose + ATP => L-Xylulose 5-phosphate + H+ + ADP | cytosol | 2.7.1.53 | araB [b0063] or lyxK [b3580] | -
MALDDH: malate decarboxylating oxidoreductase (decarboxylating) | D-Malate + NAD+ => Pyruvate + CO2 + NADH | cytosol | 1.1.1.83 | dmlA [b1800] | -
MANPGH: 2-O-alpha-mannosyl-6-phosphate-D-glycerate hydrolase | H2O + 2(alpha-D-Mannosyl-6-phosphate)-D-glycerate => D-Mannose 6-phosphate + (R)-Glycerate | cytosol | 3.2.1.170 | mngB [b0732] | -
MN6PP: mannose 6-phosphate phosphatase | H2O + D-Mannose 6-phosphate => Phosphate + D-Mannose | cytosol | - | ybiV [b0822] | -
HEX4: hexokinase (D-mannose:ATP) | D-Mannose + ATP => D-Mannose 6-phosphate + H+ + ADP | cytosol | 2.7.1.1, 2.7.1.7 | - | -
PMANM: phosphomannomutase | D-Mannose 1-phosphate <=> D-Mannose 6-phosphate | cytosol | 5.4.2.8 | cpsG [b2048] | -
MNNH: D-mannonate hydrolyase | D-Mannonate => H2O + 2-Dehydro-3-deoxy-D-gluconate | cytosol | 4.2.1.8 | uxuA [b4322] | -
OBTFL: 2-Oxobutanoate formate lyase | 2-Oxobutanoate + CoA => Formate + Propanoyl-CoA | cytosol | 2.3.1, 2.3.1.54 | grcA [b2579] and pflB [b0903] or pflB [b0903] or tdcE [b3114] | -
FORCT: Formyl-CoA Transferase | Oxalate + Formyl-CoA <=> Oxalyl-CoA + Formate | cytosol | 2.8.3.16 | frc [b2374] | -
OXCDC: Oxalyl-CoA decarboxylase | Oxalyl-CoA + H+ => CO2 + Formyl-CoA | cytosol | 4.1.1.8 | oxc [b2373] | -
PGLYCP: Phosphoglycolate phosphatase | 2-Phosphoglycolate + H2O => Phosphate + Glycolate | cytosol | 3.1.3.18 | gph [b3385] | -
GLYCTO2: Glycolate oxidase | Glycolate + Ubiquinone-8 => Ubiquinol-8 + Glyoxylate | cytosol | - | glcF [b4467] and glcE [b4468] and glcD [b2979] | -
GLYCTO3: Glycolate oxidase | Glycolate + Menaquinone 8 => Glyoxylate + Menaquinol 8 | cytosol | - | glcF [b4467] and glcE [b4468] and glcD [b2979] | -
GLYCTO4: Glycolate oxidase | Glycolate + 2-Demethylmenaquinone 8 => Glyoxylate + 2-Demethylmenaquinol 8 | cytosol | - | glcF [b4467] and glcE [b4468] and glcD [b2979] | -
PHYTSpp: Phytase (periplasm) | 6 H2O + myo-Inositol hexakisphosphate => 6 Phosphate + myo-Inositol | periplasm | - | appA [b0980] | -
PPM2: phosphopentomutase 2 (deoxyribose) | 2-Deoxy-D-ribose 1-phosphate <=> 2-Deoxy-D-ribose 5-phosphate | cytosol | 5.4.2.7 | deoB [b4383] | -
DRPA: deoxyribose-phosphate aldolase | 2-Deoxy-D-ribose 5-phosphate => Acetaldehyde + Glyceraldehyde 3-phosphate | cytosol | 4.1.2.4 | deoC [b4381] | -
PPPNDO: Phenylpropanoate Dioxygenase | O2 + Phenylpropanoate + H+ + NADH => NAD+ + cis-3-(3-carboxyethyl)-3,5-cyclohexadiene-1,2-diol | cytosol | 1.14.12.19 | hcaD [b2542] and hcaC [b2540] and hcaE [b2538] and hcaF [b2539] | -
DHPPD: 2,3-dihydroxyphenylpropionate dehydrogenase | cis-3-(3-carboxyethyl)-3,5-cyclohexadiene-1,2-diol + NAD+ => 3-(2,3-Dihydroxyphenyl)propanoate + NADH + H+ | cytosol | 1.3.1.87 | hcaB [b2541] | -
R1PK: ribose 1-phosphokinase | ATP + alpha-D-Ribose 1-phosphate => D-Ribose 1,5-bisphosphate + H+ + ADP | cytosol | - | - | -
R15BPK: ribose-1,5-bisphosphokinase | D-Ribose 1,5-bisphosphate + ATP => 5-Phospho-alpha-D-ribose 1-diphosphate + ADP | cytosol | 2.7.4.23 | phnN [b4094] | -
R5PPpp: ribose 5-phosphate phosphatase | H2O + alpha-D-Ribose 5-phosphate => Phosphate + D-Ribose | periplasm | - | aphA [b4055] | -
RMI: L-rhamnose isomerase | L-Rhamnose <=> L-Rhamnulose | cytosol | 5.3.1.14 | rhaA [b3903] | -
RMK: rhamnulokinase | L-Rhamnulose + ATP => L-Rhamnulose 1-phosphate + H+ + ADP | cytosol | 2.7.1.5 | rhaB [b3904] | -
TARTD: L(+)-tartrate dehydratase | L-tartrate => H2O + Oxaloacetate | cytosol | 4.2.1.32 | ttdB [b3062] and ttdA [b3061] | -
TAUDO: Taurine dioxygenase | 2-Oxoglutarate + O2 + Taurine => Sulfite + Succinate + H+ + CO2 + Aminoacetaldehyde | cytosol | 1.14.11.17 | tauD [b0368] | -
TREHpp: alpha,alpha-trehalase (periplasm) | H2O + Trehalose => 2 D-Glucose | periplasm | 3.2.1.28 | treA [b1197] | -
UACGALPpp: UDP-N-acetyl-D-galactosamine pyrophosphohydrolase (periplasm) | H2O + UDP-N-acetyl-D-galactosamine => UMP + N-Acetyl-D-galactosamine 1-phosphate + 2 H+ | periplasm | 3.6.1.45 | ushA [b0480] or ushA [b0480] | -
ACGAL1PPpp: N-acetyl-D-galactosamine 1-phosphatase (periplasm) | H2O + N-Acetyl-D-galactosamine 1-phosphate => Phosphate + N-Acetyl-D-galactosamine | periplasm | 3.1.3.10 | - | -
UACGAMPpp: UDP-N-acetyl-D-glucosamine pyrophosphohydrolase (periplasm) | H2O + UDP-N-acetyl-D-glucosamine => UMP + 2 H+ + N-Acetyl-D-glucosamine 1-phosphate | periplasm | 3.6.1.45 | ushA [b0480] or ushA [b0480] | -
ACGAM1PPpp: N-acetyl-D-glucosamine 1-phosphatase (periplasm) | H2O + N-Acetyl-D-glucosamine 1-phosphate => Phosphate + N-Acetyl-D-glucosamine | periplasm | 3.1.3.10 | - | -
UDPGALPpp: UDPgalactose pyrophosphohydrolase | H2O + UDPgalactose => alpha-D-Galactose 1-phosphate + 2 H+ + UMP | periplasm | 3.6.1.45 | ushA [b0480] or ushA [b0480] | -
GAL1PPpp: D-galactose 1-phosphatase | H2O + alpha-D-Galactose 1-phosphate => Phosphate + D-Galactose | periplasm | 3.1.3.94 | agp [b1002] | -
UDPGPpp: UDPglucose pyrophosphohydrolase | H2O + UDPglucose => UMP + D-Glucose 1-phosphate + 2 H+ | periplasm | 3.6.1.45, 3.6.1.8, 3.6.1.9 | ushA [b0480] or ushA [b0480] | -
UGLCURPpp: UDP-D-glucuronate pyrophosphohydrolase (periplasm) | H2O + UDP-D-glucuronate => D-Glucuronate 1-phosphate + UMP + 2 H+ | periplasm | - | ushA [b0480] or ushA [b0480] | -
GUR1PPpp: Glucuronate 1-phosphate phosphatase (periplasm) | H2O + D-Glucuronate 1-phosphate => Phosphate + D-Glucuronate | periplasm | - | - | -
URIH: Uridine hydrolase | Uridine + H2O => D-Ribose + Uracil | cytosol | 3.2.2.3 | rihB [b2162] or rihA [b0651] or rihC [b0030] | -
XYLI1: xylose isomerase | D-Xylose <=> D-Xylulose | cytosol | 5.3.1.5 | xylA [b3565] | -
XYLK: xylulokinase | D-Xylulose + ATP => D-Xylulose 5-phosphate + H+ + ADP | cytosol | 2.7.1.17 | araB [b0063] or xylB [b3564] | -
GGGABADr: gamma-glutamyl-gamma aminobutyric acid dehydrogenase | H2O + NADP+ + gamma-glutamyl-gamma-butyraldehyde <=> NADPH + gamma-glutamyl-gamma aminobutyric acid + 2 H+ | cytosol | 1.2.1.- | puuC [b1300] | -
GGGABAH: gamma-glutamyl-gamma-aminobutyric acid hydrolase | H2O + gamma-glutamyl-gamma aminobutyric acid => L-Glutamate + 4-Aminobutanoate | cytosol | 3.5.1.94 | puuD [b1298] | -
GGPTRCS: gamma glutamyl putrescine synthase | ATP + L-Glutamate + Putrescine => gamma-glutamyl-putrescine + H+ + ADP + Phosphate | cytosol | 6.3.1.11 | puuA [b1297] | -
GGPTRCO: gamma glutamyl putrescine oxidase | O2 + H2O + gamma-glutamyl-putrescine => Hydrogen peroxide + Ammonium + gamma-glutamyl-gamma-butyraldehyde | cytosol | - | puuB [b1301] | -

Genes: ghrB, mhpA, lyxK, paaJ, idnO, kdsD, gutQ, amyA, malS, bglA, atoA, atoD, acs, murQ, nanA, rihC, nagA, frmA, feaB, puuC, aldB, alsK, rpiB, allC, alsE, uxaA, malQ, nanE, nanK, araA, ulaG, hcaD, hcaC, hcaE, hcaF, rihB, rihA, ygeX, chbF, dgoK, kdgK, dgoA, paaF, dhaL, dhaM, dhaK, hcaB, mhpB, nfsB, dkgB, dkgA, yiaK, deoC, fumB, ybiV, fucI, fucK, ygbL, fucA, frc, fruK, frlB, frlC, frlD, suhB, aphA, gpsA, nagB, agp, garD, lgoD, dgoD, wcaK, galK, galM, melA, puuD, puuB, puuA, maa, garL, gudX, gudD, gatD, gldA, glcF, glcE, glcD, glpK, idnK, gntK, uxaC, paaH, mak, mhpC, mhpE, hyi, ghrA, idnD, ulaD, sgbH, lacZ, bglX, aldA, fucO, rhaA, mtlD, dmlA, manA, uxuB, mngB, prpD, prpB, prpC, acnB, malZ, malP, scpB, scpA, uxuA, grcA, pflB, tdcE, mhpD, oxc, paaZ, paaA, paaB, paaE, paaC, paaK, pfkA, gph, yqaB, pgm, appA, cpsG, tdcD, scpC, yhfW, deoB, pta, phnN, rbsK, araB, ulaF, sgbE, araD, paaG, rhaB, rhaD, srlD, uxaB, ttdB, ttdA, tauD, kbaY, kbaZ, gatZ, gatY, treC, otsB, otsA, treF, treA, glxR, garR, ushA, galE, galT, allD, ulaE, xylA, xylB